Glycolysis / Gluconeogenesis - Erwinia amylovora CFBP1430
KEGG pathway eam00010
Organism: Erwinia amylovora CFBP1430 (Prokaryotes > Bacteria > Enterobacteria > Erwinia)
Genes are placed on KEGG's reference pathway by orthology. The organism may not use every step.
Class: Metabolism > Carbohydrate metabolism

Glycolysis is the process of converting glucose into pyruvate and generating small amounts of ATP (energy) and NADH (reducing power). It is a central pathway that produces important precursor metabolites: six-carbon compounds of glucose-6P and fructose-6P and three-carbon compounds of glycerone-P, glyceraldehyde-3P, glycerate-3P, phosphoenolpyruvate, and pyruvate. Acetyl-CoA, another important precursor metabolite, is produced by oxidative decarboxylation of pyruvate. When the enzyme genes of this pathway are examined in completely sequenced genomes, the reaction steps of three-carbon compounds from glycerone-P to pyruvate form a conserved core module, which is found in almost all organisms and which sometimes contains operon structures in bacterial genomes. Gluconeogenesis is a synthesis pathway of glucose from noncarbohydrate precursors. It is essentially a reversal of glycolysis with minor variations of alternative paths.

## Glycolysis (Embden-Meyerhof pathway), glucose => pyruvate (module M00001, complete in this genome)
1) alpha-D-Glucose => alpha-D-Glucose 6-phosphate. ATP + alpha-D-Glucose <=> ADP + alpha-D-Glucose 6-phosphate (R01786, EC 2.7.1.2). Catalysed by glucokinase: glk (EAMY_2468).
2) alpha-D-Glucose 6-phosphate <=> D-Fructose 6-phosphate (R13199, EC 5.3.1.9). Catalysed by glucose-6-phosphate isomerase: pgi (EAMY_3338).
3) D-Fructose 6-phosphate => D-Fructose 1,6-bisphosphate. ATP + D-Fructose 6-phosphate <=> ADP + D-Fructose 1,6-bisphosphate (R00756, EC 2.7.1.11). Catalysed by 6-phosphofructokinase 1: pfkA (EAMY_0108).
4) D-Fructose 1,6-bisphosphate <=> Glycerone phosphate + D-Glyceraldehyde 3-phosphate (R01068, EC 4.1.2.13). Catalysed by fructose-bisphosphate aldolase, class II: fba (EAMY_0619).
5) Glycerone phosphate <=> D-Glyceraldehyde 3-phosphate. D-Glyceraldehyde 3-phosphate <=> Glycerone phosphate (R01015, EC 5.3.1.1). Catalysed by triosephosphate isomerase (TIM): tpiA (EAMY_0118).
6) D-Glyceraldehyde 3-phosphate <=> 3-Phospho-D-glyceroyl phosphate. D-Glyceraldehyde 3-phosphate + Orthophosphate + NAD+ <=> 3-Phospho-D-glyceroyl phosphate + NADH + H+ (R01061, EC 1.2.1.12). Catalysed by glyceraldehyde 3-phosphate dehydrogenase (phosphorylating): gapA (EAMY_1976).
7) 3-Phospho-D-glyceroyl phosphate <=> 3-Phospho-D-glycerate. ATP + 3-Phospho-D-glycerate <=> ADP + 3-Phospho-D-glyceroyl phosphate (R01512, EC 2.7.2.3). Catalysed by phosphoglycerate kinase: pgk (EAMY_0618).
8) 3-Phospho-D-glycerate <=> 2-Phospho-D-glycerate. 2-Phospho-D-glycerate <=> 3-Phospho-D-glycerate (R01518, EC 5.4.2.11). Catalysed by 2,3-bisphosphoglycerate-dependent phosphoglycerate mutase: gpmA (EAMY_1189); 2,3-bisphosphoglycerate-dependent phosphoglycerate mutase: gpmB (EAMY_2958).
9) 2-Phospho-D-glycerate <=> Phosphoenolpyruvate. 2-Phospho-D-glycerate <=> Phosphoenolpyruvate + H2O (R00658, EC 4.2.1.11). Catalysed by enolase 1/2/3: eno (EAMY_0738).
10) Phosphoenolpyruvate => Pyruvate. ATP + Pyruvate <=> ADP + Phosphoenolpyruvate (R00200, EC 2.7.1.40). Catalysed by pyruvate kinase: pykA (EAMY_2055), pykF (EAMY_1682).

## Gluconeogenesis, oxaloacetate => fructose-6P (module M00003, complete in this genome)
1) Oxaloacetate => Phosphoenolpyruvate. ATP + Oxaloacetate <=> ADP + Phosphoenolpyruvate + CO2 (R00341, EC 4.1.1.49). Catalysed by phosphoenolpyruvate carboxykinase (ATP): pckA (EAMY_3443).
2) Phosphoenolpyruvate <=> 2-Phospho-D-glycerate. Reaction R00658 (eno), as in step 9 of module M00001.
3) 2-Phospho-D-glycerate <=> 3-Phospho-D-glycerate. Reaction R01518 (gpmA, gpmB), as in step 8 of module M00001.
4) 3-Phospho-D-glycerate <=> 3-Phospho-D-glyceroyl phosphate. Reaction R01512 (pgk), as in step 7 of module M00001.
5) 3-Phospho-D-glyceroyl phosphate <=> D-Glyceraldehyde 3-phosphate. Reaction R01061 (gapA), as in step 6 of module M00001.
6) D-Glyceraldehyde 3-phosphate <=> Glycerone phosphate. Reaction R01015 (tpiA), as in step 5 of module M00001.
7) Glycerone phosphate + D-Glyceraldehyde 3-phosphate <=> D-Fructose 1,6-bisphosphate. Reaction R01068 (fba), as in step 4 of module M00001.
8) D-Fructose 1,6-bisphosphate => D-Fructose 6-phosphate. D-Fructose 1,6-bisphosphate + H2O <=> D-Fructose 6-phosphate + Orthophosphate (R00762, EC 3.1.3.11). Catalysed by fructose-1,6-bisphosphatase II: glpX (EAMY_0124); fructose-1,6-bisphosphatase I: fbp (EAMY_3130).

## Pyruvate oxidation, pyruvate => acetyl-CoA (module M00307, complete in this genome)
1) Pyruvate + Thiamin diphosphate => 2-(alpha-Hydroxyethyl)thiamine diphosphate. Pyruvate + Thiamin diphosphate <=> 2-(alpha-Hydroxyethyl)thiamine diphosphate + CO2 (R00014, EC 1.2.4.1). Catalysed by pyruvate dehydrogenase E1 component: aceE (EAMY_2837).
2) 2-(alpha-Hydroxyethyl)thiamine diphosphate + Enzyme N6-(lipoyl)lysine <=> [Dihydrolipoyllysine-residue acetyltransferase] S-acetyldihydrolipoyllysine + Thiamin diphosphate (R03270, EC 1.2.4.1). Catalysed by pyruvate dehydrogenase E1 component: aceE.
3) [Dihydrolipoyllysine-residue acetyltransferase] S-acetyldihydrolipoyllysine <=> Acetyl-CoA + Enzyme N6-(dihydrolipoyl)lysine. Acetyl-CoA + Enzyme N6-(dihydrolipoyl)lysine <=> CoA + [Dihydrolipoyllysine-residue acetyltransferase] S-acetyldihydrolipoyllysine (R02569, EC 2.3.1.12). Catalysed by pyruvate dehydrogenase E2 component (dihydrolipoyllysine-residue acetyltransferase): aceF (EAMY_2836).
* Alternative to steps 1-3: Pyruvate => Acetyl-CoA. Pyruvate + CoA + NAD+ <=> Acetyl-CoA + CO2 + NADH + H+ (R00209, EC 1.2.1.104). Catalysed by pyruvate dehydrogenase E1 component: aceE; dihydrolipoyl dehydrogenase: lpdA (EAMY_2835); pyruvate dehydrogenase E2 component (dihydrolipoyllysine-residue acetyltransferase): aceF.
4) Enzyme N6-(dihydrolipoyl)lysine <=> Enzyme N6-(lipoyl)lysine. Enzyme N6-(dihydrolipoyl)lysine + NAD+ <=> Enzyme N6-(lipoyl)lysine + NADH + H+ (R07618, EC 1.8.1.4). Catalysed by dihydrolipoyl dehydrogenase: lpdA.

## Further reactions
* alpha-D-Glucose <=> beta-D-Glucose (R01602, EC 5.1.3.3). Catalysed by aldose 1-epimerase: galM (EAMY_1190).
* beta-D-Glucose => beta-D-Glucose 6-phosphate. ATP + beta-D-Glucose <=> ADP + beta-D-Glucose 6-phosphate (R01600, EC 2.7.1.2). Catalysed by glucokinase: glk.
* alpha-D-Glucose 6-phosphate <=> beta-D-Glucose 6-phosphate (R02739, EC 5.1.3.15, 5.3.1.9). Catalysed by glucose-6-phosphate 1-epimerase: yeaD (EAMY_1977); glucose-6-phosphate isomerase: pgi.
* alpha-D-Glucose 6-phosphate <=> beta-D-Fructose 6-phosphate (R02740, EC 5.3.1.9). Catalysed by glucose-6-phosphate isomerase: pgi.
* Pyruvate <=> Phosphoenolpyruvate. ATP + Pyruvate + H2O <=> AMP + Phosphoenolpyruvate + Orthophosphate (R00199, EC 2.7.9.2). Catalysed by pyruvate, water dikinase: ppsA (EAMY_1670).
* Acetate => Acetyl-CoA. ATP + Acetate + CoA <=> AMP + Diphosphate + Acetyl-CoA (R00235, EC 6.2.1.1). Catalysed by acetyl-CoA synthetase: acs (EAMY_3275).
* Acetaldehyde <=> Acetate. Acetaldehyde + NADP+ + H2O <=> Acetate + NADPH + H+ (R00711, EC 1.2.1.-). Catalysed by aldehyde dehydrogenase: aldB (EAMY_2114).
* Ethanol <=> Acetaldehyde. Ethanol + NADP+ <=> Acetaldehyde + NADPH + H+ (R00746, EC 1.1.1.2). Catalysed by alcohol/geraniol dehydrogenase (NADP+): yjgB (EAMY_3520); alcohol dehydrogenase (NADP+): adhC3 (EAMY_3298), yahK (EAMY_3635).
* Ethanol <=> Acetaldehyde. Ethanol + NAD+ <=> Acetaldehyde + NADH + H+ (R00754, EC 1.1.1.1). Catalysed by S-(hydroxymethyl)glutathione dehydrogenase / alcohol dehydrogenase: adhC1 (EAMY_2294); acetaldehyde dehydrogenase / alcohol dehydrogenase: adhE3 (EAMY_1942); alcohol dehydrogenase, propanol-preferring: adhP (EAMY_1054).
* D-Glucose 1-phosphate => alpha-D-Glucose. D-Glucose 1-phosphate + H2O <=> alpha-D-Glucose + Orthophosphate (R00947, EC 3.1.3.10). Catalysed by glucose-1-phosphatase: agp (EAMY_1403); glucose-1-phosphatase: yihX (EAMY_0038).
* D-Glucose 1-phosphate <=> alpha-D-Glucose 6-phosphate (R00959, EC 5.4.2.2). Catalysed by phosphoglucomutase: pgm (EAMY_1153).
* D-Glucose => alpha-D-Glucose 6-phosphate. Protein N(pi)-phospho-L-histidine + D-Glucose <=> Protein histidine + alpha-D-Glucose 6-phosphate (R02738, EC 2.7.1.199). Catalysed by sugar PTS system EIIA component: crr (EAMY_2487); glucose PTS system EIICB or EIICBA component: ptsG (EAMY_1482).
* Salicin => Salicin 6-phosphate. Protein N(pi)-phospho-L-histidine + Salicin <=> Protein histidine + Salicin 6-phosphate (R04394, EC 2.7.1.-). Catalysed by sugar PTS system EIIA component: crr.
* Salicin 6-phosphate => beta-D-Glucose 6-phosphate. Salicin 6-phosphate + H2O <=> Salicyl alcohol + beta-D-Glucose 6-phosphate (R05134, EC 3.2.1.86). Catalysed by 6-phospho-beta-glucosidase: bglA (EAMY_0494), bglH (EAMY_0495).
* Arbutin => Arbutin 6-phosphate. Protein N(pi)-phospho-L-histidine + Arbutin <=> Protein histidine + Arbutin 6-phosphate (R05132, EC 2.7.1.-). Catalysed by sugar PTS system EIIA component: crr.
* Arbutin 6-phosphate => beta-D-Glucose 6-phosphate. Arbutin 6-phosphate + H2O <=> Hydroquinone + beta-D-Glucose 6-phosphate (R05133, EC 3.2.1.86). Catalysed by 6-phospho-beta-glucosidase: bglA, bglH.
* Ethanol => Acetaldehyde. Ethanol + Ubiquinone <=> Acetaldehyde + Ubiquinol (R09479, EC 1.1.5.5). Catalysed by alcohol dehydrogenase (quinone), cytochrome c subunit: EAMY_3265.

## Compounds on the reference map, across all species
Pyruvate; Acetyl-CoA; D-Glucose; Acetate; Oxaloacetate; Thiamin diphosphate; Phosphoenolpyruvate; Acetaldehyde; D-Fructose 6-phosphate; D-Glucose 1-phosphate; Glycerone phosphate; D-Glyceraldehyde 3-phosphate; (S)-Lactate; 3-Phospho-D-glycerate; beta-D-Glucose; 3-Phospho-D-glyceroyl phosphate; alpha-D-Glucose; D-Fructose 1,6-bisphosphate; Ethanol; 2-Phospho-D-glycerate; alpha-D-Glucose 6-phosphate; 2,3-Bisphospho-D-glycerate; beta-D-Glucose 6-phosphate; Salicin; 2-(alpha-Hydroxyethyl)thiamine diphosphate; Arbutin; Arbutin 6-phosphate; Salicin 6-phosphate; Enzyme N6-(lipoyl)lysine; Enzyme N6-(dihydrolipoyl)lysine; [Dihydrolipoyllysine-residue acetyltransferase] S-acetyldihydrolipoyllysine

## Modules complete in this genome
* Glycolysis, core module involving three-carbon compounds (M00002)
* Gluconeogenesis, oxaloacetate => fructose-6P (M00003)
* Glycolysis (Embden-Meyerhof pathway), glucose => pyruvate (M00001)
* Pyruvate oxidation, pyruvate => acetyl-CoA (M00307)

## Related pathways
* Citrate cycle (TCA cycle); Pentose phosphate pathway; Starch and sucrose metabolism; Pyruvate metabolism; Propanoate metabolism
